One subsystem of SRR9220324.asm1 (Gibbons-Lab/2021_microbiome_course_data), a genome-scale metabolic model of an organism or community that the file does not name: 3 reactions and 3 genes.
The model file names no subsystems; reactions are grouped by the subsystem or pathway that their identifiers have in BiGG, VMH, KEGG or MetaCyc, so a group may be only a fragment of its pathway.

- 2-(alpha-Hydroxyethyl)thiamine diphosphate + Pyruvate → (S)-2-Acetolactate + Thiamine diphosphate in the cytosol. Acetolactate synthase (step 2), encoded by k141_245_276 or k141_245_277.
- (S)-2-Aceto-2-hydroxybutanoate → (R)-3-Hydroxy-3-methyl-2-oxopentanoate in the cytosol. Ketol-acid reductoisomerase, encoded by k141_245_105.
- (R)-3-Hydroxy-3-methyl-2-oxopentanoate + H+ + NADPH → (R)-2,3-Dihydroxy-3-methylpentanoate + NADP+ in the cytosol. Ketol-acid reductoisomerase, (R)-2,3-Dihydroxy-3-methylpentanoate forming, encoded by k141_245_105.

Subsystem: Amino acid metabolism: Valine, Leucine and Isoleucine biosynthesis